Cardiolipin Biosynthesis CL(13:0/i-17:0/a-21:0/i-24:0) (SMP0198336)

Organism: Homo sapiens
Category: Metabolite Pathway / Metabolic

Summary:
Cardiolipin (CL) is an important component of the inner mitochondrial membrane where it constitutes about 20% of the total lipid composition. It is essential for the optimal function of numerous enzymes that are involved in mitochondrial energy metabolism (Wikipedia). Cardiolipin biosynthesis occurs mainly in the mitochondria, but there also exists an alternative synthesis route for CDP-diacylglycerol that takes place in the endoplasmic reticulum. This second route may supplement this pathway. All membrane-localized enzymes are coloured dark green in the image. First, dihydroxyacetone phosphate (or glycerone phosphate) from glycolysis is used by the cytosolic enzyme glycerol-3-phosphate dehydrogenase [NAD(+)] to synthesize sn-glycerol 3-phosphate. Second, the mitochondrial outer membrane enzyme glycerol-3-phosphate acyltransferase esterifies an acyl-group to the sn-1 position of sn-glycerol 3-phosphate to form 1-acyl-sn-glycerol 3-phosphate (lysophosphatidic acid or LPA). Third, the enzyme 1-acyl-sn-glycerol-3-phosphate acyltransferase converts LPA into phosphatidic acid (PA or 1,2-diacyl-sn-glycerol 3-phosphate) by esterifying an acyl-group to the sn-2 position of the glycerol backbone. PA is then transferred to the inner mitochondrial membrane to continue cardiolipin synthesis. Fourth, magnesium-dependent phosphatidate cytidylyltransferase catalyzes the conversion of PA into CDP-diacylglycerol. Fifth, CDP-diacylglycerol--glycerol-3-phosphate 3-phosphatidyltransferase synthesizes phosphatidylglycerophosphate (PGP). Sixth, phosphatidylglycerophosphatase and protein-tyrosine phosphatase dephosphorylates PGP to form phosphatidylglycerol (PG). Last, cardiolipin synthase catalyzes the synthesis of cardiolipin by transferring a phosphatidyl group from a second CDP-diacylglycerol to PG. It requires a divalent metal cation cofactor.

Reactions among these elements:
1. Dihydroxyacetone phosphate + NADH => Glycerol 3-phosphate + NAD; catalyst: Glycerol-3-phosphate dehydrogenase [NAD(+)], cytoplasmic (GPD1)

Proteins:
Glycerol-3-phosphate dehydrogenase [NAD(+)], cytoplasmic (GPD1, P21695); 1-Acyl-sn-glycerol-3-phosphate acyltransferase epsilon (AGPAT5, Q9NUQ2); Phosphatidate cytidylyltransferase 2 (CDS2, O95674); CDP-diacylglycerol--glycerol-3-phosphate 3-phosphatidyltransferase, mitochondrial (PGS1, Q32NB8); Phosphatidylglycerophosphatase and protein-tyrosine phosphatase 1 (PTPMT1, Q8WUK0); Cardiolipin synthase (CRLS1, Q9UJA2); Glycerol-3-phosphate acyltransferase

Genes in the diagram:
GPAM

Metabolites:
CDP-DG(a-21:0/i-24:0); Coenzyme A; Cytidine monophosphate; Cytidine triphosphate; Dihydroxyacetone phosphate; Glycerol 3-phosphate; Hydrogen Ion; Isoheptadecanoyl-CoA; NAD; NADH; PG(16:0/16:0); Phosphate; Pyrophosphate; Tridecanoyl-CoA; Water

References:
PMID 16678169, PMID 21173190, PMID 22409430, PMID 16460752, PMID 24549054, PMID 7772607, PMID 14702039, PMID 17974005